Clostridium sporogenes ATCC 15579 (maitevs/proyecto_redes): Exchange/demand reaction
Organism: Clostridium sporogenes ATCC 15579
14 reactions and 124 genes.
The model file names no subsystems; reactions are grouped by the subsystem or pathway that their identifiers have in BiGG, VMH, KEGG or MetaCyc, so a group may be only a fragment of its pathway.

- ATP-energy + H2O -> ADP + H+ + phosphate in the cytosol. Demand for ATP, Cytosolic, no gene assigned.
- -> DNA replication in the cytosol. DNA replication, encoded by 6666666.58973.peg.871 and 6666666.58973.peg.872 and 6666666.58973.peg.1997 and 6666666.58973.peg.907 and 6666666.58973.peg.1967 and (6666666.58973.peg.184 or 6666666.58973.peg.2506) and (6666666.58973.peg.1892 or 6666666.58973.peg.2477) and (6666666.58973.peg.419 or 6666666.58973.peg.900) and 6666666.58973.peg.3060 and 6666666.58973.peg.859 and 6666666.58973.peg.3059 and 6666666.58973.peg.2170 and 6666666.58973.peg.2492 and 6666666.58973.peg.877 and 6666666.58973.peg.20 and (6666666.58973.peg.3446 or 6666666.58973.peg.307 or 6666666.58973.peg.3454) and 6666666.58973.peg.876 and 6666666.58973.peg.2412 and 6666666.58973.peg.997 and (6666666.58973.peg.308 or 6666666.58973.peg.390) and 6666666.58973.peg.2171.
- -> Protein biosynthesis in the cytosol. Protein biosynthesis, encoded by (6666666.58973.peg.1012 or 6666666.58973.peg.2679) and 6666666.58973.peg.86 and 6666666.58973.peg.87 and 6666666.58973.peg.82 and 6666666.58973.peg.72 and 6666666.58973.peg.901 and 6666666.58973.peg.48 and 6666666.58973.peg.84 and 6666666.58973.peg.74 and 6666666.58973.peg.73 and 6666666.58973.peg.782 and 6666666.58973.peg.1210 and 6666666.58973.peg.437 and 6666666.58973.peg.245 and 6666666.58973.peg.445 and 6666666.58973.peg.1942 and 6666666.58973.peg.66 and 6666666.58973.peg.78 and 6666666.58973.peg.732 and 6666666.58973.peg.2494 and 6666666.58973.peg.1982 and 6666666.58973.peg.97 and 6666666.58973.peg.444 and 6666666.58973.peg.312 and (6666666.58973.peg.3708 or 6666666.58973.peg.252) and 6666666.58973.peg.1004 and 6666666.58973.peg.89 and 6666666.58973.peg.2414 and (6666666.58973.peg.1878 or 6666666.58973.peg.1662) and 6666666.58973.peg.105 and 6666666.58973.peg.75 and 6666666.58973.peg.878 and 6666666.58973.peg.106 and 6666666.58973.peg.60 and 6666666.58973.peg.2425 and 6666666.58973.peg.439 and 6666666.58973.peg.440 and 6666666.58973.peg.2471 and (6666666.58973.peg.13 or 6666666.58973.peg.1125) and 6666666.58973.peg.96 and 6666666.58973.peg.71 and (6666666.58973.peg.46 or 6666666.58973.peg.233) and 6666666.58973.peg.899 and 6666666.58973.peg.79 and 6666666.58973.peg.80 and 6666666.58973.peg.818 and 6666666.58973.peg.65 and 6666666.58973.peg.841 and 6666666.58973.peg.76 and 6666666.58973.peg.81 and 6666666.58973.peg.85 and 6666666.58973.peg.313 and 6666666.58973.peg.88 and (6666666.58973.peg.1877 or 6666666.58973.peg.2641) and 6666666.58973.peg.2367 and 6666666.58973.peg.1755 and 6666666.58973.peg.412 and 6666666.58973.peg.311 and 6666666.58973.peg.59 and 6666666.58973.peg.83 and 6666666.58973.peg.2516 and 6666666.58973.peg.70 and 6666666.58973.peg.77 and 6666666.58973.peg.1968 and (6666666.58973.peg.147 or 6666666.58973.peg.98) and 6666666.58973.peg.905 and 6666666.58973.peg.61 and 6666666.58973.peg.1735 and 6666666.58973.peg.69 and 6666666.58973.peg.2485 and 6666666.58973.peg.95 and 6666666.58973.peg.55 and 6666666.58973.peg.2481 and 6666666.58973.peg.100 and 6666666.58973.peg.1944.
- -> RNA transcription in the cytosol. RNA transcription, encoded by 6666666.58973.peg.2554 and (6666666.58973.peg.1378 or 6666666.58973.peg.1998 or 6666666.58973.peg.2732) and 6666666.58973.peg.879 and 6666666.58973.peg.99 and 6666666.58973.peg.788 and (6666666.58973.peg.2484 or 6666666.58973.peg.342) and 6666666.58973.peg.3590 and 6666666.58973.peg.63 and 6666666.58973.peg.2474 and 6666666.58973.peg.62 and 6666666.58973.peg.701 and 6666666.58973.peg.2508.
Boundary reactions, cytosol, both ways: 5,6-Dimethylbenzimidazole; Sulfur.
Boundary reactions, cytosol, leaves the system: 5-deoxyribose; 5-Deoxyadenosine; 4-Hydroxy-benzyl alcohol; 5-Methylthio-D-ribose; Biotin; Hydroquinone; Glycolaldehyde; Sodium.